One subsystem of tarmodelspmobe (hongzhonglu/AlphaGEM), a genome-scale metabolic model of an organism or community that the file does not name: 41 reactions and 4 genes.

1. diglyceride (1-16:0, 2-16:1) transport, ER membrane-Golgi membrane
   diglyceride (1-16:0, 2-16:1) [erm] <-> diglyceride (1-16:0, 2-16:1) [gm]

2. diglyceride (1-16:1, 2-16:1) transport, ER membrane-Golgi membrane
   diglyceride (1-16:1, 2-16:1) [erm] <-> diglyceride (1-16:1, 2-16:1) [gm]

3. diglyceride (1-18:0, 2-16:1) transport, ER membrane-Golgi membrane
   diglyceride (1-18:0, 2-16:1) [erm] <-> diglyceride (1-18:0, 2-16:1) [gm]

4. diglyceride (1-18:1, 2-16:1) transport, ER membrane-Golgi membrane
   diglyceride (1-18:1, 2-16:1) [erm] <-> diglyceride (1-18:1, 2-16:1) [gm]

5. diglyceride (1-16:0, 2-18:1) transport, ER membrane-Golgi membrane
   diglyceride (1-16:0, 2-18:1) [erm] <-> diglyceride (1-16:0, 2-18:1) [gm]

6. diglyceride (1-16:1, 2-18:1) transport, ER membrane-Golgi membrane
   diglyceride (1-16:1, 2-18:1) [erm] <-> diglyceride (1-16:1, 2-18:1) [gm]

7. diglyceride (1-18:0, 2-18:1) transport, ER membrane-Golgi membrane
   diglyceride (1-18:0, 2-18:1) [erm] <-> diglyceride (1-18:0, 2-18:1) [gm]

8. diglyceride (1-18:1, 2-18:1) transport, ER membrane-Golgi membrane
   diglyceride (1-18:1, 2-18:1) [erm] <-> diglyceride (1-18:1, 2-18:1) [gm]

9. phosphatidate (1-16:0, 2-16:1) transport, ER membrane-Golgi membrane
   phosphatidate (1-16:0, 2-16:1) [erm] <-> phosphatidate (1-16:0, 2-16:1) [gm]

10. phosphatidate (1-16:1, 2-16:1) transport, ER membrane-Golgi membrane
   phosphatidate (1-16:1, 2-16:1) [erm] <-> phosphatidate (1-16:1, 2-16:1) [gm]

11. phosphatidate (1-18:0, 2-16:1) transport, ER membrane-Golgi membrane
   phosphatidate (1-18:0, 2-16:1) [erm] <-> phosphatidate (1-18:0, 2-16:1) [gm]

12. phosphatidate (1-18:1, 2-16:1) transport, ER membrane-Golgi membrane
   phosphatidate (1-18:1, 2-16:1) [erm] <-> phosphatidate (1-18:1, 2-16:1) [gm]

13. phosphatidate (1-16:0, 2-18:1) transport, ER membrane-Golgi membrane
   phosphatidate (1-16:0, 2-18:1) [erm] <-> phosphatidate (1-16:0, 2-18:1) [gm]

14. phosphatidate (1-16:1, 2-18:1) transport, ER membrane-Golgi membrane
   phosphatidate (1-16:1, 2-18:1) [erm] <-> phosphatidate (1-16:1, 2-18:1) [gm]

15. phosphatidate (1-18:0, 2-18:1) transport, ER membrane-Golgi membrane
   phosphatidate (1-18:0, 2-18:1) [erm] <-> phosphatidate (1-18:0, 2-18:1) [gm]

16. phosphatidate (1-18:1, 2-18:1) transport, ER membrane-Golgi membrane
   phosphatidate (1-18:1, 2-18:1) [erm] <-> phosphatidate (1-18:1, 2-18:1) [gm]

17. 1-phosphatidyl-1D-myo-inositol (1-16:0, 2-16:1) transport, ER membrane-Golgi membrane
   1-phosphatidyl-1D-myo-inositol (1-16:0, 2-16:1) [erm] <-> 1-phosphatidyl-1D-myo-inositol (1-16:0, 2-16:1) [gm]

18. 1-phosphatidyl-1D-myo-inositol (1-16:1, 2-16:1) transport, ER membrane-Golgi membrane
   1-phosphatidyl-1D-myo-inositol (1-16:1, 2-16:1) [erm] <-> 1-phosphatidyl-1D-myo-inositol (1-16:1, 2-16:1) [gm]

19. 1-phosphatidyl-1D-myo-inositol (1-18:0, 2-16:1) transport, ER membrane-Golgi membrane
   1-phosphatidyl-1D-myo-inositol (1-18:0, 2-16:1) [erm] <-> 1-phosphatidyl-1D-myo-inositol (1-18:0, 2-16:1) [gm]

20. 1-phosphatidyl-1D-myo-inositol (1-18:1, 2-16:1) transport, ER membrane-Golgi membrane
   1-phosphatidyl-1D-myo-inositol (1-18:1, 2-16:1) [erm] <-> 1-phosphatidyl-1D-myo-inositol (1-18:1, 2-16:1) [gm]

21. 1-phosphatidyl-1D-myo-inositol (1-16:0, 2-18:1) transport, ER membrane-Golgi membrane
   1-phosphatidyl-1D-myo-inositol (1-16:0, 2-18:1) [erm] <-> 1-phosphatidyl-1D-myo-inositol (1-16:0, 2-18:1) [gm]

22. 1-phosphatidyl-1D-myo-inositol (1-16:1, 2-18:1) transport, ER membrane-Golgi membrane
   1-phosphatidyl-1D-myo-inositol (1-16:1, 2-18:1) [erm] <-> 1-phosphatidyl-1D-myo-inositol (1-16:1, 2-18:1) [gm]

23. 1-phosphatidyl-1D-myo-inositol (1-18:0, 2-18:1) transport, ER membrane-Golgi membrane
   1-phosphatidyl-1D-myo-inositol (1-18:0, 2-18:1) [erm] <-> 1-phosphatidyl-1D-myo-inositol (1-18:0, 2-18:1) [gm]

24. 1-phosphatidyl-1D-myo-inositol (1-18:1, 2-18:1) transport, ER membrane-Golgi membrane
   1-phosphatidyl-1D-myo-inositol (1-18:1, 2-18:1) [erm] <-> 1-phosphatidyl-1D-myo-inositol (1-18:1, 2-18:1) [gm]

25. phosphatidyl-L-serine (1-16:0, 2-16:1) transport, ER membrane-Golgi membrane
   phosphatidyl-L-serine (1-16:0, 2-16:1) [erm] <-> phosphatidyl-L-serine (1-16:0, 2-16:1) [gm]
   Genes: Q9UT43 or P28876 or Q10309

26. phosphatidyl-L-serine (1-16:1, 2-16:1) transport, ER membrane-Golgi membrane
   phosphatidyl-L-serine (1-16:1, 2-16:1) [erm] <-> phosphatidyl-L-serine (1-16:1, 2-16:1) [gm]
   Genes: Q9UT43 or P28876 or Q10309

27. phosphatidyl-L-serine (1-18:0, 2-16:1) transport, ER membrane-Golgi membrane
   phosphatidyl-L-serine (1-18:0, 2-16:1) [erm] <-> phosphatidyl-L-serine (1-18:0, 2-16:1) [gm]
   Genes: Q9UT43 or P28876 or Q10309

28. phosphatidyl-L-serine (1-18:1, 2-16:1) transport, ER membrane-Golgi membrane
   phosphatidyl-L-serine (1-18:1, 2-16:1) [erm] <-> phosphatidyl-L-serine (1-18:1, 2-16:1) [gm]
   Genes: Q9UT43 or P28876 or Q10309

29. phosphatidyl-L-serine (1-16:0, 2-18:1) transport, ER membrane-Golgi membrane
   phosphatidyl-L-serine (1-16:0, 2-18:1) [erm] <-> phosphatidyl-L-serine (1-16:0, 2-18:1) [gm]
   Genes: Q9UT43 or P28876 or Q10309

30. phosphatidyl-L-serine (1-16:1, 2-18:1) transport, ER membrane-Golgi membrane
   phosphatidyl-L-serine (1-16:1, 2-18:1) [erm] <-> phosphatidyl-L-serine (1-16:1, 2-18:1) [gm]
   Genes: Q9UT43 or P28876 or Q10309

31. phosphatidyl-L-serine (1-18:0, 2-18:1) transport, ER membrane-Golgi membrane
   phosphatidyl-L-serine (1-18:0, 2-18:1) [erm] <-> phosphatidyl-L-serine (1-18:0, 2-18:1) [gm]
   Genes: Q9UT43 or P28876 or Q10309

32. phosphatidyl-L-serine (1-18:1, 2-18:1) transport, ER membrane-Golgi membrane
   phosphatidyl-L-serine (1-18:1, 2-18:1) [erm] <-> phosphatidyl-L-serine (1-18:1, 2-18:1) [gm]
   Genes: Q9UT43 or P28876 or Q10309

33. phosphatidylethanolamine (1-16:0, 2-16:1) transport, Golgi membrane-ER membrane
   phosphatidylethanolamine (1-16:0, 2-16:1) [gm] <-> phosphatidylethanolamine (1-16:0, 2-16:1) [erm]
   Genes: P28876 or O94296

34. phosphatidylethanolamine (1-16:1, 2-16:1) transport, Golgi membrane-ER membrane
   phosphatidylethanolamine (1-16:1, 2-16:1) [gm] <-> phosphatidylethanolamine (1-16:1, 2-16:1) [erm]
   Genes: P28876 or O94296

35. phosphatidylethanolamine (1-18:0, 2-16:1) transport, Golgi membrane-ER membrane
   phosphatidylethanolamine (1-18:0, 2-16:1) [gm] <-> phosphatidylethanolamine (1-18:0, 2-16:1) [erm]
   Genes: P28876 or O94296

36. phosphatidylethanolamine (1-18:1, 2-16:1) transport, Golgi membrane-ER membrane
   phosphatidylethanolamine (1-18:1, 2-16:1) [gm] <-> phosphatidylethanolamine (1-18:1, 2-16:1) [erm]
   Genes: P28876 or O94296

37. phosphatidylethanolamine (1-16:0, 2-18:1) transport, Golgi membrane-ER membrane
   phosphatidylethanolamine (1-16:0, 2-18:1) [gm] <-> phosphatidylethanolamine (1-16:0, 2-18:1) [erm]
   Genes: P28876 or O94296

38. phosphatidylethanolamine (1-16:1, 2-18:1) transport, Golgi membrane-ER membrane
   phosphatidylethanolamine (1-16:1, 2-18:1) [gm] <-> phosphatidylethanolamine (1-16:1, 2-18:1) [erm]
   Genes: P28876 or O94296

39. phosphatidylethanolamine (1-18:0, 2-18:1) transport, Golgi membrane-ER membrane
   phosphatidylethanolamine (1-18:0, 2-18:1) [gm] <-> phosphatidylethanolamine (1-18:0, 2-18:1) [erm]
   Genes: P28876 or O94296

40. phosphatidylethanolamine (1-18:1, 2-18:1) transport, Golgi membrane-ER membrane
   phosphatidylethanolamine (1-18:1, 2-18:1) [gm] <-> phosphatidylethanolamine (1-18:1, 2-18:1) [erm]
   Genes: P28876 or O94296

41. Probable phospholipid-transporting ATPase DNF3 (EC 3.6.3.1) (Aminophospholipid translocase) (APT) (Phospholipid translocase) (PLT)
   H2O [erm] + ATP [erm] + phospholipid [erm] -> H+ [erm] + phosphate [erm] + phospholipid [gm] + ADP [erm]
   Genes: Q9UT43
   Note: added after new annotation (PR #142)

Subsystem: Transport [erm, gm]